AGORA2 Salmonella enterica subsp enterica serovar Newport str CVM 21559: Glycerophospholipid metabolism (part 1 of 2)
Organism: Salmonella enterica subsp enterica serovar Newport str CVM 21559
203 reactions and 67 genes.

reaction | equation | compartment | EC | gene rule | PMID
AAGCPT: CDPcholine:1-alkenyl-2-acylglycerol cholinephosphotransferase | 1-Alkenyl-2-acylglycerol + CDPcholine ⇌ Choline plasmalogen + CMP + proton | cytosol | - | WP_000039993.1 | -
AGPAT: Acetyl-CoA:1-alkyl-sn-glycero-3-phosphate 2-O-acetyltransferase | 1-alkyl-sn-glycerol 3-phosphate(1-) + Acetyl-CoA + proton ⇌ 2-Acetyl-1-alkyl-sn-glycero-3-phosphate + Coenzyme A | cytosol | - | WP_001263889.1 or SEEN559_RS42000 | -
AIHPDCOATA: 14-methyl-hexa-decanoyl-ACP[acyl-carrier-protein] transferase | 14-methyl-hexa-decanoyl-ACP + Coenzyme A ⇌ acyl carrier protein + fa12coa,Anteiso-C17:0 CoA Anteisoheptadecanoyl-CoA | cytosol | 2.3.1.180 | SEEN559_RS43360 or WP_000191342.1 | -
2MBCOATA: 2-methylbutanoyl-CoA[acyl-carrier-protein] transferase | 2-methylbutanoyl-CoA(4-) + acyl carrier protein ⇌ 2-methylbutanoyl-ACP,2-methylbutyryl-ACP + Coenzyme A | cytosol | 2.3.1.180 | SEEN559_RS43360 or WP_000191342.1 | -
AIPDCOATA: 12-methyl-tetra-decanoyl-ACP[acyl-carrier-protein] transferase | 12-methyl-tetra-decanoyl-ACP + Coenzyme A ⇌ acyl carrier protein + fa4coa,Anteiso-C15:0 CoA Anteisopentadecanoyl-CoA | cytosol | 2.3.1.180 | SEEN559_RS43360 or WP_000191342.1 | -
IBCOATA: 2-methylpropionyl-CoA[acyl-carrier-protein] transferase | acyl carrier protein + isobutyryl-CoA(4-) ⇌ 2-methylpropionyl-ACP,isobutyryl-ACP + Coenzyme A | cytosol | 2.3.1.180 | WP_000191342.1 or SEEN559_RS43360 | -
IHDCOATA: 14-methyl-pentadecanoyl-ACP[acyl-carrier-protein] transferase | 14-methyl-pentadecanoyl-ACP + Coenzyme A ⇌ acyl carrier protein + fa6coa,Iso-C16:0 CoA Isohexadecanoyl-CoA | cytosol | 2.3.1.180 | SEEN559_RS43360 or WP_000191342.1 | -
IHPDCOATA: 15-methyl-hexa-decanoyl-ACP[acyl-carrier-protein] transferase | 15-methyl-hexa-decanoyl-ACP + Coenzyme A ⇌ acyl carrier protein + fa11coa, Iso-C17:0 CoA Isoheptadecanoyl-CoA | cytosol | 2.3.1.180 | WP_000191342.1 or SEEN559_RS43360 | -
IPDCOATA: 13-methyl-tetra-decanoyl-ACP[acyl-carrier-protein] transferase | 13-methyl-tetra-decanoyl-ACP + Coenzyme A ⇌ acyl carrier protein + fa3coa,Iso-C15:0 CoA Isopentadecanoyl-CoA | cytosol | 2.3.1.180 | SEEN559_RS43360 or WP_000191342.1 | -
ITDCOATA: 12-methyl-tridecanoyl-ACP[acyl-carrier-protein] transferase | 12-methyl-tridecanoyl-ACP + Coenzyme A ⇌ acyl carrier protein + fa1coa,Iso-C14:0 CoA Isotetradecanoyl-CoA | cytosol | 2.3.1.180 | WP_000191342.1 or SEEN559_RS43360 | -
IVCOATA: 3-methylbutanoyl-CoA[acyl-carrier-protein] transferase | acyl carrier protein + Isovaleryl-CoA ⇌ 3-methylbutanoyl-ACP,isovaleryl-ACP + Coenzyme A | cytosol | 2.3.1.180 | SEEN559_RS43360 or WP_000191342.1 | -
PMTCOATA: hexadecanoyl-ACP[acyl-carrier-protein] transferase | Coenzyme A + Palmitoyl-ACP (n-C16:0ACP) ⇌ acyl carrier protein + Palmitoyl-CoA (n-C16:0CoA) | cytosol | 2.3.1.180 | WP_000191342.1 or SEEN559_RS43360 | -
STCOATA: stearyl-ACP[acyl-carrier-protein] transferase | Coenzyme A + Octadecanoyl-ACP (n-C18:0ACP) ⇌ acyl carrier protein + Stearoyl-CoA (n-C18:0CoA) | cytosol | 2.3.1.180 | SEEN559_RS43360 or WP_000191342.1 | -
TDCOATA: tetradecanoyl-ACP[acyl-carrier-protein] transferase | Coenzyme A + Myristoyl-ACP (n-C14:0ACP) ⇌ acyl carrier protein + Tetradecanoyl-CoA (n-C14:0CoA) | cytosol | 2.3.1.180 | SEEN559_RS43360 or WP_000191342.1 | -
ACOAAGPAT140: myristoyl-1-acylglycerol-3-phosphate O-acyltransferase | 1-tetradecanoyl-sn-glycerol 3-phosphate + Tetradecanoyl-CoA (n-C14:0CoA) → Coenzyme A + 1,2-ditetradecanoyl-sn-glycerol 3-phosphate | cytosol | 2.3.1.51 | SEEN559_RS28800 | -
DASYN140: CDP-diacylglycerol synthetase (n-C14:0) | CTP + proton + 1,2-ditetradecanoyl-sn-glycerol 3-phosphate → CDP-1,2-ditetradecanoylglycerol + Diphosphate | cytosol | 2.7.7.41 | SEEN559_RS43965 or WP_000922422.1 | -
CDAPPA140: CDP-Diacylglycerol pyrophostatase (n-C14:0) | CDP-1,2-ditetradecanoylglycerol + Water → CMP + 2 proton + 1,2-ditetradecanoyl-sn-glycerol 3-phosphate | cytosol | 3.6.1.26 | SEEN559_RS24395 or WP_000750756.1 | -
PGSA140: Phosphatidylglycerol synthase (n-C14:0) | CDP-1,2-ditetradecanoylglycerol + Glycerol 3-phosphate → CMP + proton + Phosphatidylglycerophosphate (ditetradecanoyl, n-C14:0) | cytosol | 2.7.8.5 | SEEN559_RS27405 or WP_001160192.1 | -
PGPP140: phosphatidylglycerol phosphate phosphatase (n-C14:0) | Water + Phosphatidylglycerophosphate (ditetradecanoyl, n-C14:0) → Phosphatidylglycerol (ditetradecanoyl, n-C14:0) + hydrogenphosphate | cytosol | 3.1.3.27 | (WP_000154063.1 or SEEN559_RS34790) or (WP_000948651.1 or SEEN559_RS31490) | -
CLPNS140: myristoyl-cardiolipin synthase | 2 Phosphatidylglycerol (ditetradecanoyl, n-C14:0) ⇌ cardiolipin (tetratetradecanoyl, n-C14:0) + Glycerol | cytosol | 2.7.8.- | SEEN559_RS26615 or SEEN559_RS31345 | -
CLPNS160: palmitoyl-cardiolipin synthase | 2 Phosphatidylglycerol (dihexadecanoyl, n-C16:0) ⇌ cardiolipin (tetrahexadecanoyl, n-C16:0) + Glycerol | cytosol | 2.7.8.- | SEEN559_RS31345 or SEEN559_RS26615 | -
CLPNS180: stearoyl-cardiolipin synthase | 2 Phosphatidylglycerol (dioctadecanoyl, n-C18:0) ⇌ cardiolipin (tetraoctadecanoyl, n-C18:0) + Glycerol | cytosol | 2.7.8.- | SEEN559_RS26615 or SEEN559_RS31345 | -
CLPNSAI15: anteisopentadecanoyl-cardiolipin synthase | 2 Phosphatidylglycerol (12-methyl-tetradecanoyl, anteiso-C15) ⇌ cardiolipin (12-methyl-tetradecanoyl, anteiso-C15) + Glycerol | cytosol | 2.7.8.- | SEEN559_RS31345 or SEEN559_RS26615 | -
CLPNSAI17: anteisoheptadecanoyl-cardiolipin synthase | 2 Phosphatidylglycerol (14-methyl-hexadecanoyl, anteiso-C17) ⇌ cardiolipin (14-methyl-hexadecanoyl, anteiso-C17) + Glycerol | cytosol | 2.7.8.- | SEEN559_RS26615 or SEEN559_RS31345 | -
CLPNSI14: isotetradecanoyl-cardiolipin synthase | 2 Phosphatidylglycerol (12-methyltridecanoyl, iso-C14) ⇌ cardiolipin (12-methyl-tridecanoyl, iso-C14) + Glycerol | cytosol | 2.7.8.- | SEEN559_RS26615 or SEEN559_RS31345 | -
CLPNSI15: isopentadecanoyl-cardiolipin synthase | 2 Phosphatidylglycerol (13-methyltetradecanoyl, iso-C15) ⇌ cardiolipin (13-methyl-tetradecanoyl, iso-C15) + Glycerol | cytosol | 2.7.8.- | SEEN559_RS26615 or SEEN559_RS31345 | -
CLPNSI16: isohexadecanoyl-cardiolipin synthase | 2 Phosphatidylglycerol (14-methylpentadecanoyl, iso-C16) ⇌ cardiolipin (14-methyl-pentadecanoyl, iso-C16) + Glycerol | cytosol | 2.7.8.- | SEEN559_RS26615 or SEEN559_RS31345 | -
CLPNSI17: isoheptadecanoyl-cardiolipin synthase | 2 Phosphatidylglycerol (15-methyl-hexadecanoyl, iso-C17) ⇌ cardiolipin (15-methyl-hexadecanoyl, iso-C17) + Glycerol | cytosol | 2.7.8.- | SEEN559_RS26615 or SEEN559_RS31345 | -
GLYCDx: Glycerol dehydrogenase | Glycerol + Nicotinamide adenine dinucleotide → glycerone + proton + Nicotinamide adenine dinucleotide - reduced | cytosol | 1.1.1.6 | (SEEN559_RS32780 or WP_000258840.1 or SEEN559_RS33950 or WP_000374031.1 or SEEN559_RS24175) or (WP_000258840.1 or SEEN559_RS32780 or SEEN559_RS33950 or WP_000374031.1 or SEEN559_RS24175) | -
GLYK: Glycerol Kinase | ATP + Glycerol → ADP + Glycerol 3-phosphate + proton | cytosol | 2.7.1.30 | SEEN559_RS24290 or WP_000136809.1 | -
G3PAT120: glycerol-3-phosphate acyltransferase (C12:0) | Dodecanoyl-ACP (n-C12:0ACP) + Glycerol 3-phosphate → 1-acyl-sn-glycerol 3-phosphate(2-) + acyl carrier protein | cytosol | 2.3.1.15 | (SEEN559_RS38455 or WP_001272784.1) or (SEEN559_RS43350 and SEEN559_RS28970) | -
AGPAT120: 1-tetradecanoyl-sn-glycerol 3-phosphate O-acyltransferase (n-C12:0) | 1-acyl-sn-glycerol 3-phosphate(2-) + Dodecanoyl-ACP (n-C12:0ACP) → acyl carrier protein + 1,2-didodecanoyl-sn-glycerol 3-phosphate | cytosol | 2.3.1.51 | SEEN559_RS28800 | -
DASYN120: CDP-diacylglycerol synthetase (n-C12:0) | CTP + proton + 1,2-didodecanoyl-sn-glycerol 3-phosphate → CDP-1,2-didodecanoylglycerol + Diphosphate | cytosol | 2.7.7.41 | SEEN559_RS43965 or WP_000922422.1 | -
CDAPPA120: CDP-Diacylglycerol pyrophostatase (n-C12:0) | CDP-1,2-didodecanoylglycerol + Water → CMP + 2 proton + 1,2-didodecanoyl-sn-glycerol 3-phosphate | cytosol | 3.6.1.26 | WP_000750756.1 or SEEN559_RS24395 | -
PGSA120: Phosphatidylglycerol synthase (n-C12:0) | CDP-1,2-didodecanoylglycerol + Glycerol 3-phosphate → CMP + proton + Phosphatidylglycerophosphate (didodecanoyl, n-C12:0) | cytosol | 2.7.8.5 | WP_001160192.1 or SEEN559_RS27405 | -
PGPP120: phosphatidylglycerol phosphate phosphatase (n-C14:0) | Water + Phosphatidylglycerophosphate (didodecanoyl, n-C12:0) → Phosphatidylglycerol (didodecanoyl, n-C12:0) + hydrogenphosphate | cytosol | 3.1.3.27 | (WP_000154063.1 or SEEN559_RS34790) or (SEEN559_RS31490 or WP_000948651.1) | -
PSSA120: Phosphatidylserine syntase (n-C12:0) | CDP-1,2-didodecanoylglycerol + L-serine → CMP + proton + phosphatidylserine (didodecanoyl, n-C12:0) | cytosol | 2.7.8.8 | SEEN559_RS31810 | -
PSD120: Phosphatidylserine decarboxylase (n-C12:0) | proton + phosphatidylserine (didodecanoyl, n-C12:0) → Carbon dioxide + phosphatidylethanolamine (didodecanoyl, n-C12:0) | cytosol | 4.1.1.65 | SEEN559_RS37930 | -
LPLIPAL1A120: Lysophospholipase L1 (2-acylglycerophosphotidate, n-C12:0) | 1-acyl-sn-glycerol 3-phosphate(2-) + Water → laurate + Glycerol 3-phosphate + proton | cytosol | 3.1.1.5 | SEEN559_RS39385 or WP_000487685.1 | -
G3PAT140: glycerol-3-phosphate acyltransferase (C14:0) | Glycerol 3-phosphate + Myristoyl-ACP (n-C14:0ACP) → 1-tetradecanoyl-sn-glycerol 3-phosphate + acyl carrier protein | cytosol | 2.3.1.15 | (WP_001272784.1 or SEEN559_RS38455) or (SEEN559_RS28970 and SEEN559_RS43350) | -
AGPAT140: 1-tetradecanoyl-sn-glycerol 3-phosphate O-acyltransferase (n-C14:0) | 1-tetradecanoyl-sn-glycerol 3-phosphate + Myristoyl-ACP (n-C14:0ACP) → acyl carrier protein + 1,2-ditetradecanoyl-sn-glycerol 3-phosphate | cytosol | 2.3.1.51 | SEEN559_RS28800 | -
LPLIPAL1A140: Lysophospholipase L1 (2-acylglycerophosphotidate, n-C14:0) | 1-tetradecanoyl-sn-glycerol 3-phosphate + Water → Glycerol 3-phosphate + proton + tetradecanoate (n-C14:0) | cytosol | 3.1.1.5 | WP_000487685.1 or SEEN559_RS39385 | -
G3PAT141: glycerol-3-phosphate acyltransferase (C14:1) | Glycerol 3-phosphate + cis-tetradec-7-enoyl-[acyl-carrier protein] (n-C14:1) → 1-tetradec-7-enoyl-sn-glycerol 3-phosphate + acyl carrier protein | cytosol | 2.3.1.15 | (SEEN559_RS38455 or WP_001272784.1) or (SEEN559_RS43350 and SEEN559_RS28970) | -
AGPAT141: 1-tetradec-7-enoyl-sn-glycerol 3-phosphate O-acyltransferase (n-C14:1) | 1-tetradec-7-enoyl-sn-glycerol 3-phosphate + cis-tetradec-7-enoyl-[acyl-carrier protein] (n-C14:1) → acyl carrier protein + 1,2-ditetradec-7-enoyl-sn-glycerol 3-phosphate | cytosol | 2.3.1.51 | SEEN559_RS28800 | -
DASYN141: CDP-diacylglycerol synthetase (n-C14:1) | CTP + proton + 1,2-ditetradec-7-enoyl-sn-glycerol 3-phosphate → CDP-1,2-ditetradec-7-enoylglycerol + Diphosphate | cytosol | 2.7.7.41 | SEEN559_RS43965 or WP_000922422.1 | -
CDAPPA141: CDP-Diacylglycerol pyrophostatase (n-C14:1) | CDP-1,2-ditetradec-7-enoylglycerol + Water → CMP + 2 proton + 1,2-ditetradec-7-enoyl-sn-glycerol 3-phosphate | cytosol | 3.6.1.26 | WP_000750756.1 or SEEN559_RS24395 | -
PGSA141: Phosphatidylglycerol synthase (n-C14:1) | CDP-1,2-ditetradec-7-enoylglycerol + Glycerol 3-phosphate → CMP + proton + Phosphatidylglycerophosphate (ditetradec-7-enoyl, n-C14:1) | cytosol | 2.7.8.5 | SEEN559_RS27405 or WP_001160192.1 | -
PGPP141: phosphatidylglycerol phosphate phosphatase (n-C14:1) | Water + Phosphatidylglycerophosphate (ditetradec-7-enoyl, n-C14:1) → Phosphatidylglycerol (ditetradec-7-enoyl, n-C14:1) + hydrogenphosphate | cytosol | 3.1.3.27 | (SEEN559_RS34790 or WP_000154063.1) or (WP_000948651.1 or SEEN559_RS31490) | -
PSSA141: Phosphatidylserine syntase (n-C14:1) | CDP-1,2-ditetradec-7-enoylglycerol + L-serine → CMP + proton + phosphatidylserine (ditetradec-7-enoyl, n-C14:1) | cytosol | 2.7.8.8 | SEEN559_RS31810 | -
PSD141: Phosphatidylserine decarboxylase (n-C14:1) | proton + phosphatidylserine (ditetradec-7-enoyl, n-C14:1) → Carbon dioxide + phosphatidylethanolamine (ditetradec-7-enoyl, n-C14:1) | cytosol | 4.1.1.65 | SEEN559_RS37930 | -
LPLIPAL1A141: Lysophospholipase L1 (2-acylglycerophosphotidate, n-C14:1) | 1-tetradec-7-enoyl-sn-glycerol 3-phosphate + Water → Glycerol 3-phosphate + proton + tetradecenoate (n-C14:1) | cytosol | 3.1.1.5 | WP_000487685.1 or SEEN559_RS39385 | -
G3PAT160: glycerol-3-phosphate acyltransferase (C16:0) | Glycerol 3-phosphate + Palmitoyl-ACP (n-C16:0ACP) → 1-hexadecanoyl-sn-glycerol 3-phosphate + acyl carrier protein | cytosol | 2.3.1.15 | (SEEN559_RS38455 or WP_001272784.1) or (SEEN559_RS28970 and SEEN559_RS43350) | -
ACOAAGPAT160: palmitoyl-1-acylglycerol-3-phosphate O-acyltransferase | 1-hexadecanoyl-sn-glycerol 3-phosphate + Palmitoyl-CoA (n-C16:0CoA) → Coenzyme A + 1,2-dihexadecanoyl-sn-glycerol 3-phosphate | cytosol | 2.3.1.51 | SEEN559_RS28800 | -
DASYN160: CDP-diacylglycerol synthetase (n-C16:0) | CTP + proton + 1,2-dihexadecanoyl-sn-glycerol 3-phosphate → CDP-1,2-dihexadecanoylglycerol + Diphosphate | cytosol | 2.7.7.41 | WP_000922422.1 or SEEN559_RS43965 | -
CDAPPA160: CDP-Diacylglycerol pyrophostatase (n-C16:0) | CDP-1,2-dihexadecanoylglycerol + Water → CMP + 2 proton + 1,2-dihexadecanoyl-sn-glycerol 3-phosphate | cytosol | 3.6.1.26 | WP_000750756.1 or SEEN559_RS24395 | -
PGSA160: Phosphatidylglycerol synthase (n-C16:0) | CDP-1,2-dihexadecanoylglycerol + Glycerol 3-phosphate → CMP + proton + Phosphatidylglycerophosphate (dihexadecanoyl, n-C16:0) | cytosol | 2.7.8.5 | WP_001160192.1 or SEEN559_RS27405 | -
PGPP160: phosphatidylglycerol phosphate phosphatase (n-C16:0) | Water + Phosphatidylglycerophosphate (dihexadecanoyl, n-C16:0) → Phosphatidylglycerol (dihexadecanoyl, n-C16:0) + hydrogenphosphate | cytosol | 3.1.3.27 | (SEEN559_RS34790 or WP_000154063.1) or (WP_000948651.1 or SEEN559_RS31490) | -
PSSA160: Phosphatidylserine syntase (n-C16:0) | CDP-1,2-dihexadecanoylglycerol + L-serine → CMP + proton + phosphatidylserine (dihexadecanoyl, n-C16:0) | cytosol | 2.7.8.8 | SEEN559_RS31810 | -
PSD160: Phosphatidylserine decarboxylase (n-C16:0) | proton + phosphatidylserine (dihexadecanoyl, n-C16:0) → Carbon dioxide + phosphatidylethanolamine (dihexadecanoyl, n-C16:0) | cytosol | 4.1.1.65 | SEEN559_RS37930 | -
AGPAT160: 1-hexadecanoyl-sn-glycerol 3-phosphate O-acyltransferase (n-C16:0) | 1-hexadecanoyl-sn-glycerol 3-phosphate + Palmitoyl-ACP (n-C16:0ACP) → acyl carrier protein + 1,2-dihexadecanoyl-sn-glycerol 3-phosphate | cytosol | 2.3.1.51 | SEEN559_RS28800 | -
LPLIPAL1A160: Lysophospholipase L1 (2-acylglycerophosphotidate, n-C16:0) | 1-hexadecanoyl-sn-glycerol 3-phosphate + Water → Glycerol 3-phosphate + proton + Hexadecanoate (n-C16:0) | cytosol | 3.1.1.5 | WP_000487685.1 or SEEN559_RS39385 | -
G3PAT161: glycerol-3-phosphate acyltransferase (C16:1) | Glycerol 3-phosphate + cis-hexadec-9-enoyl-[acyl-carrier protein] (n-C16:1) → 1-hexadec-9-enoyl-sn-glycerol 3-phosphate + acyl carrier protein | cytosol | 2.3.1.15 | (WP_001272784.1 or SEEN559_RS38455) or (SEEN559_RS28970 and SEEN559_RS43350) | -
AGPAT161: 1-hexadec-7-enoyl-sn-glycerol 3-phosphate O-acyltransferase (n-C16:1) | 1-hexadec-9-enoyl-sn-glycerol 3-phosphate + cis-hexadec-9-enoyl-[acyl-carrier protein] (n-C16:1) → acyl carrier protein + 1,2-dihexadec-9-enoyl-sn-glycerol 3-phosphate | cytosol | 2.3.1.51 | SEEN559_RS28800 | -
DASYN161: CDP-diacylglycerol synthetase (n-C16:1) | CTP + proton + 1,2-dihexadec-9-enoyl-sn-glycerol 3-phosphate → CDP-1,2-dihexadec-9-enoylglycerol + Diphosphate | cytosol | 2.7.7.41 | SEEN559_RS43965 or WP_000922422.1 | -
CDAPPA161: CDP-Diacylglycerol pyrophostatase (n-C16:1) | CDP-1,2-dihexadec-9-enoylglycerol + Water → CMP + 2 proton + 1,2-dihexadec-9-enoyl-sn-glycerol 3-phosphate | cytosol | 3.6.1.26 | SEEN559_RS24395 or WP_000750756.1 | -
PGSA161: Phosphatidylglycerol synthase (n-C16:1) | CDP-1,2-dihexadec-9-enoylglycerol + Glycerol 3-phosphate → CMP + proton + Phosphatidylglycerophosphate (dihexadec-9-enoyl, n-C16:1) | cytosol | 2.7.8.5 | WP_001160192.1 or SEEN559_RS27405 | -
PGPP161: phosphatidylglycerol phosphate phosphatase (n-C16:1) | Water + Phosphatidylglycerophosphate (dihexadec-9-enoyl, n-C16:1) → Phosphatidylglycerol (dihexadec-9-enoyl, n-C16:1) + hydrogenphosphate | cytosol | 3.1.3.27 | (SEEN559_RS34790 or WP_000154063.1) or (SEEN559_RS31490 or WP_000948651.1) | -
PSSA161: Phosphatidylserine syntase (n-C16:1) | CDP-1,2-dihexadec-9-enoylglycerol + L-serine → CMP + proton + phosphatidylserine (dihexadec-9-enoyl, n-C16:1) | cytosol | 2.7.8.8 | SEEN559_RS31810 | -
PSD161: Phosphatidylserine decarboxylase (n-C16:1) | proton + phosphatidylserine (dihexadec-9-enoyl, n-C16:1) → Carbon dioxide + phosphatidylethanolamine (dihexadec-9enoyl, n-C16:1) | cytosol | 4.1.1.65 | SEEN559_RS37930 | -
LPLIPAL1A161: Lysophospholipase L1 (2-acylglycerophosphotidate, n-C16:1) | 1-hexadec-9-enoyl-sn-glycerol 3-phosphate + Water → Glycerol 3-phosphate + proton + Hexadecenoate (n-C16:1) | cytosol | 3.1.1.5 | WP_000487685.1 or SEEN559_RS39385 | -
G3PAT180: glycerol-3-phosphate acyltransferase (C18:0) | Glycerol 3-phosphate + Octadecanoyl-ACP (n-C18:0ACP) → 1-octadecanoyl-sn-glycerol 3-phosphate + acyl carrier protein | cytosol | 2.3.1.15 | (SEEN559_RS38455 or WP_001272784.1) or (SEEN559_RS28970 and SEEN559_RS43350) | -
ACOAAGPAT180: stearoyl-1-acylglycerol-3-phosphate O-acyltransferase | 1-octadecanoyl-sn-glycerol 3-phosphate + Stearoyl-CoA (n-C18:0CoA) → Coenzyme A + 1,2-dioctadecanoyl-sn-glycerol 3-phosphate | cytosol | 2.3.1.51 | SEEN559_RS28800 | -
DASYN180: CDP-diacylglycerol synthetase (n-C18:0) | CTP + proton + 1,2-dioctadecanoyl-sn-glycerol 3-phosphate → CDP-1,2-dioctadecanoylglycerol + Diphosphate | cytosol | 2.7.7.41 | SEEN559_RS43965 or WP_000922422.1 | -
CDAPPA180: CDP-Diacylglycerol pyrophostatase (n-C18:0) | CDP-1,2-dioctadecanoylglycerol + Water → CMP + 2 proton + 1,2-dioctadecanoyl-sn-glycerol 3-phosphate | cytosol | 3.6.1.26 | WP_000750756.1 or SEEN559_RS24395 | -
PGSA180: Phosphatidylglycerol synthase (n-C18:0) | CDP-1,2-dioctadecanoylglycerol + Glycerol 3-phosphate → CMP + proton + Phosphatidylglycerophosphate (dioctadecanoyl, n-C18:0) | cytosol | 2.7.8.5 | WP_001160192.1 or SEEN559_RS27405 | -
PGPP180: phosphatidylglycerol phosphate phosphatase (n-C18:0) | Water + Phosphatidylglycerophosphate (dioctadecanoyl, n-C18:0) → Phosphatidylglycerol (dioctadecanoyl, n-C18:0) + hydrogenphosphate | cytosol | 3.1.3.27 | (WP_000154063.1 or SEEN559_RS34790) or (SEEN559_RS31490 or WP_000948651.1) | -
PSSA180: Phosphatidylserine syntase (n-C18:0) | CDP-1,2-dioctadecanoylglycerol + L-serine → CMP + proton + phosphatidylserine (dioctadecanoyl, n-C18:0) | cytosol | 2.7.8.8 | SEEN559_RS31810 | -
PSD180: Phosphatidylserine decarboxylase (n-C18:0) | proton + phosphatidylserine (dioctadecanoyl, n-C18:0) → Carbon dioxide + phosphatidylethanolamine (dioctadecanoyl, n-C18:0) | cytosol | 4.1.1.65 | SEEN559_RS37930 | -
AGPAT180: 1-octadecanoyl-sn-glycerol 3-phosphate O-acyltransferase (n-C18:0) | 1-octadecanoyl-sn-glycerol 3-phosphate + Octadecanoyl-ACP (n-C18:0ACP) → acyl carrier protein + 1,2-dioctadecanoyl-sn-glycerol 3-phosphate | cytosol | 2.3.1.51 | SEEN559_RS28800 | -
LPLIPAL1A180: Lysophospholipase L1 (2-acylglycerophosphotidate, n-C18:0) | 1-octadecanoyl-sn-glycerol 3-phosphate + Water → Glycerol 3-phosphate + proton + octadecanoate (n-C18:0) | cytosol | 3.1.1.5 | WP_000487685.1 or SEEN559_RS39385 | -
G3PAT181: glycerol-3-phosphate acyltransferase (C18:1) | Glycerol 3-phosphate + cis-octadec-11-enoyl-[acyl-carrier protein] (n-C18:1) → 1-octadec-11-enoyl-sn-glycerol 3-phosphate + acyl carrier protein | cytosol | 2.3.1.15 | (WP_001272784.1 or SEEN559_RS38455) or (SEEN559_RS43350 and SEEN559_RS28970) | -
AGPAT181: 1-octadec-7-enoyl-sn-glycerol 3-phosphate O-acyltransferase (n-C18:1) | 1-octadec-11-enoyl-sn-glycerol 3-phosphate + cis-octadec-11-enoyl-[acyl-carrier protein] (n-C18:1) → acyl carrier protein + 1,2-dioctadec-11-enoyl-sn-glycerol 3-phosphate | cytosol | 2.3.1.51 | SEEN559_RS28800 | -
DASYN181: CDP-diacylglycerol synthetase (n-C18:1) | CTP + proton + 1,2-dioctadec-11-enoyl-sn-glycerol 3-phosphate → CDP-1,2-dioctadec-11-enoylglycerol + Diphosphate | cytosol | 2.7.7.41 | WP_000922422.1 or SEEN559_RS43965 | -
CDAPPA181: CDP-Diacylglycerol pyrophostatase (n-C18:1) | CDP-1,2-dioctadec-11-enoylglycerol + Water → CMP + 2 proton + 1,2-dioctadec-11-enoyl-sn-glycerol 3-phosphate | cytosol | 3.6.1.26 | SEEN559_RS24395 or WP_000750756.1 | -
PGSA181: Phosphatidylglycerol synthase (n-C18:1) | CDP-1,2-dioctadec-11-enoylglycerol + Glycerol 3-phosphate → CMP + proton + Phosphatidylglycerophosphate (dioctadec-11-enoyl, n-C18:1) | cytosol | 2.7.8.5 | SEEN559_RS27405 or WP_001160192.1 | -
PGPP181: phosphatidylglycerol phosphate phosphatase (n-C18:1) | Water + Phosphatidylglycerophosphate (dioctadec-11-enoyl, n-C18:1) → Phosphatidylglycerol (dioctadec-11-enoyl, n-C18:1) + hydrogenphosphate | cytosol | 3.1.3.27 | (SEEN559_RS34790 or WP_000154063.1) or (WP_000948651.1 or SEEN559_RS31490) | -
PSSA181: Phosphatidylserine syntase (n-C18:1) | CDP-1,2-dioctadec-11-enoylglycerol + L-serine → CMP + proton + phosphatidylserine (dioctadec-11-enoyl, n-C18:1) | cytosol | 2.7.8.8 | SEEN559_RS31810 | -
PSD181: Phosphatidylserine decarboxylase (n-C18:1) | proton + phosphatidylserine (dioctadec-11-enoyl, n-C18:1) → Carbon dioxide + phosphatidylethanolamine (dioctadec-11-enoyl, n-C18:1) | cytosol | 4.1.1.65 | SEEN559_RS37930 | -
LPLIPAL1A181: Lysophospholipase L1 (2-acylglycerophosphotidate, n-C18:1) | 1-octadec-11-enoyl-sn-glycerol 3-phosphate + Water → Glycerol 3-phosphate + proton + octadecenoate (n-C18:1) | cytosol | 3.1.1.5 | SEEN559_RS39385 or WP_000487685.1 | -
G3PATAI15: anteisopentadecanoyl-glycerol-3-phosphate O-acyltransferase | fa4coa,Anteiso-C15:0 CoA Anteisopentadecanoyl-CoA + Glycerol 3-phosphate + proton → 1-anteisopentadecanoyl-sn-glycerol 3-phosphate (12-methyl-tetradecanoyl, anteiso-C15) + Coenzyme A | cytosol | 2.3.1.15 | (SEEN559_RS38455 or WP_001272784.1) or (SEEN559_RS43350 and SEEN559_RS28970) | -
ACOAAGPATAI15: anteisopentadecanoyl-1-acylglycerol-3-phosphate O-acyltransferase | 1-anteisopentadecanoyl-sn-glycerol 3-phosphate (12-methyl-tetradecanoyl, anteiso-C15) + fa4coa,Anteiso-C15:0 CoA Anteisopentadecanoyl-CoA → Coenzyme A + proton + 1,2-dianteisopentadecanoyl-sn-glycerol 3-phosphate (12-methyl-tetradecanoyl, anteiso-C15) | cytosol | 2.3.1.51 | SEEN559_RS28800 | -
DASYNAI15: anteisopentadecanoyl-phosphatidate cytidylyltransferase | CTP + proton + 1,2-dianteisopentadecanoyl-sn-glycerol 3-phosphate (12-methyl-tetradecanoyl, anteiso-C15) → CDP-1,2-dianteisopentadecanoylglycerol (12-methyl-tetradecanoyl, anteiso-C15) + Diphosphate | cytosol | 2.7.7.41 | WP_000922422.1 or SEEN559_RS43965 | -
PGSAAI15: anteisopentadecanoyl-CDPdiacylglycerolsn-glycerol-3-phosphate 3-phosphatidyltransferase | CDP-1,2-dianteisopentadecanoylglycerol (12-methyl-tetradecanoyl, anteiso-C15) + Glycerol 3-phosphate → CMP + proton + Phosphatidylglycerophosphate (12-methyl-tetradecanoyl, anteiso-C15) | cytosol | 2.7.8.5 | WP_001160192.1 or SEEN559_RS27405 | -
PGPPAI15: anteisopentadecanoyl-Phosphatidylglycerophosphate phosphohydrolase | Water + Phosphatidylglycerophosphate (12-methyl-tetradecanoyl, anteiso-C15) → Phosphatidylglycerol (12-methyl-tetradecanoyl, anteiso-C15) + hydrogenphosphate | cytosol | 3.1.3.27 | (WP_000154063.1 or SEEN559_RS34790) or (SEEN559_RS31490 or WP_000948651.1) | -
PSSAAI15: anteisopentadecanoyl-CDPdiacylglycerol-serine O-phosphatidyltransferase | CDP-1,2-dianteisopentadecanoylglycerol (12-methyl-tetradecanoyl, anteiso-C15) + L-serine → CMP + proton + Phosphatidylserine (12-methyl-tetradecanoyl, anteiso-C15) | cytosol | 2.7.8.8 | SEEN559_RS31810 | -
PSDAI15: anteisopentadecanoyl-phosphatidylserine decarboxylase | proton + Phosphatidylserine (12-methyl-tetradecanoyl, anteiso-C15) → Carbon dioxide + Phosphatidylethanolamine (12-methyl-tetradecanoyl, anteiso-C15) | cytosol | 4.1.1.65 | SEEN559_RS37930 | -
G3PATAI17: anteisoheptadecanoyl-glycerol-3-phosphate O-acyltransferase | fa12coa,Anteiso-C17:0 CoA Anteisoheptadecanoyl-CoA + Glycerol 3-phosphate → 1-anteisoheptadecanoyl-sn-glycerol 3-phosphate (14-methyl-hexadecanoyl, anteiso-C17) + Coenzyme A | cytosol | 2.3.1.15 | (SEEN559_RS38455 or WP_001272784.1) or (SEEN559_RS28970 and SEEN559_RS43350) | -
ACOAAGPATAI17: anteisoheptadecanoyl-1-acylglycerol-3-phosphate O-acyltransferase | 1-anteisoheptadecanoyl-sn-glycerol 3-phosphate (14-methyl-hexadecanoyl, anteiso-C17) + fa12coa,Anteiso-C17:0 CoA Anteisoheptadecanoyl-CoA → Coenzyme A + 1,2-dianteisoheptadecanoyl-sn-glycerol 3-phosphate (14-methyl-hexadecanoyl, anteiso-C17) | cytosol | 2.3.1.51 | SEEN559_RS28800 | -
DASYNAI17: anteisoheptadecanoyl-phosphatidate cytidylyltransferase | CTP + proton + 1,2-dianteisoheptadecanoyl-sn-glycerol 3-phosphate (14-methyl-hexadecanoyl, anteiso-C17) → CDP-1,2-dianteisoheptadecanoylglycerol (14-methyl-hexadecanoyl, anteiso-C17) + Diphosphate | cytosol | 2.7.7.41 | WP_000922422.1 or SEEN559_RS43965 | -
PGSAAI17: anteisoheptadecanoyl-CDPdiacylglycerolsn-glycerol-3-phosphate 3-phosphatidyltransferase | CDP-1,2-dianteisoheptadecanoylglycerol (14-methyl-hexadecanoyl, anteiso-C17) + Glycerol 3-phosphate → CMP + proton + Phosphatidylglycerophosphate (14-methyl-hexadecanoyl, anteiso-C17) | cytosol | 2.7.8.5 | SEEN559_RS27405 or WP_001160192.1 | -
PGPPAI17: anteisoheptadecanoyl-Phosphatidylglycerophosphate phosphohydrolase | Water + Phosphatidylglycerophosphate (14-methyl-hexadecanoyl, anteiso-C17) → Phosphatidylglycerol (14-methyl-hexadecanoyl, anteiso-C17) + hydrogenphosphate | cytosol | 3.1.3.27 | (WP_000154063.1 or SEEN559_RS34790) or (SEEN559_RS31490 or WP_000948651.1) | -
PSSAAI17: anteisoheptadecanoyl-CDPdiacylglycerol-serine O-phosphatidyltransferase | CDP-1,2-dianteisoheptadecanoylglycerol (14-methyl-hexadecanoyl, anteiso-C17) + L-serine → CMP + proton + Phosphatidylserine (14-methyl-hexadecanoyl, anteiso-C17) | cytosol | 2.7.8.8 | SEEN559_RS31810 | -
PSDAI17: anteisoheptadecanoyl-phosphatidylserine decarboxylase | proton + Phosphatidylserine (14-methyl-hexadecanoyl, anteiso-C17) → Carbon dioxide + Phosphatidylethanolamine (14-methyl-hexadecanoyl, anteiso-C17) | cytosol | 4.1.1.65 | SEEN559_RS37930 | -